One subsystem of L_lactis_310 (DriesClose/Validation-PaRMMoSaHN), a genome-scale metabolic model of an organism or community that the file does not name: 10 reactions and 9 genes.

1. glutamate racemase, EC 5.1.1.3
   L-Glutamate <=> D-Glutamate  (cytosol)
   Genes: MAHDIM_07305

2. UDP-N-acetylmuramoyl-L-alanine:D-glutamate ligase(ADP-forming), EC 6.3.2.9
   ATP + D-Glutamate + UDP-N-acetylmuramoyl-L-alanine => Phosphate + H+ + ADP + UDP-N-acetylmuramoyl-L-alanyl-D-glutamate  (cytosol)
   Genes: MAHDIM_08665

3. UDP-N-acetylmuramoyl-L-alanyl-D-glutamate:L-lysine gamma-ligase (ADP-forming), EC 6.3.2.7
   ATP + L-Lysine + UDP-N-acetylmuramoyl-L-alanyl-D-glutamate => Phosphate + H+ + ADP + UDP-N-acetylmuramoyl-L-alanyl-D-glutamyl-L-lysine  (cytosol)
   Genes: MAHDIM_10240

4. UDP-N-acetylmuramoyl-L-alanyl-D-glutamyl-L-lysine:alanyl-D-alanine ligase (ADP-forming), EC 6.3.2.10
   ATP + Ala-Ala + UDP-N-acetylmuramoyl-L-alanyl-D-glutamyl-L-lysine => Phosphate + H+ + ADP + UDP-N-acetylmuramoyl-L-alanyl-D-glutamyl-L-lysyl-D-alanyl-D-alanine  (cytosol)
   Genes: MAHDIM_02360

5. Phosphoenolpyruvate:UDP-N-acetyl-D-glucosamine 1-carboxyvinyl-transferase, EC 2.5.1.7
   Phosphoenolpyruvate + UDP-N-acetylglucosamine => Phosphate + UDP-N-acetylglucosamine enolpyruvate  (cytosol)
   Genes: MAHDIM_02205 or MAHDIM_03020

6. UDP-N-acetylmuramate:NADP+ oxidoreductase, EC 1.3.1.98, 1.1.1.158
   H+ + NADH + UDP-N-acetylglucosamine enolpyruvate => NAD + UDP-MurNAc  (cytosol)
   Genes: MAHDIM_06615

7. UDP-N-acetylmuramate:L-alanine ligase (ADP-forming), EC 6.3.2.8
   ATP + L-Alanine + UDP-MurNAc => Phosphate + H+ + ADP + UDP-N-acetylmuramoyl-L-alanine  (cytosol)
   Genes: MAHDIM_11720

8. UDP-N-acetylmuramate:NADP+ oxidoreductase, EC 1.3.1.98, 1.1.1.158
   H+ + NADPH + UDP-N-acetylglucosamine enolpyruvate => NADP + UDP-MurNAc  (cytosol)
   Genes: MAHDIM_06615

9. D-AlanineD-Alanine ligase (ADP-forming), EC 6.3.2.4
   ATP + 2 D-Alanine => Phosphate + H+ + ADP + Ala-Ala  (cytosol)
   Genes: MAHDIM_02355

10. UDP-N-acetylmuramoyl-L-alanyl-D-glutamyl-meso-2,6-diaminoheptanedioate:D-alanyl-D-alanine ligase(ADP-forming), EC 6.3.2.10
   ATP + Ala-Ala + UDP-N-acetylmuramoyl-L-alanyl-D-gamma-glutamyl-meso-2-6-diaminopimelate => Phosphate + H+ + ADP + UDP-N-acetylmuramoyl-L-alanyl-D-glutamyl-6-carboxy-L-lysyl-D-alanyl- D-alanine  (cytosol)
   Genes: MAHDIM_02360

Genes: MAHDIM_07305, MAHDIM_02205, MAHDIM_03020, MAHDIM_02355, MAHDIM_08665, MAHDIM_10240, MAHDIM_06615, MAHDIM_11720, MAHDIM_02360

Subsystem: UDP-N-acetylmuramoyl-pentapeptide biosynthesis II (lysine-containing)